Cardiolipin Biosynthesis CL(18:2(9Z,12Z)/18:2(9Z,12Z)/14:0/16:1(9Z)) (PW301049)

Organism: Mus musculus
Category: Metabolic
Propagated by homology from PW219298

Summary
Cardiolipin (CL) is an important component of the inner mitochondrial membrane where it constitutes about 20% of the total lipid composition. It is essential for the optimal function of numerous enzymes that are involved in mitochondrial energy metabolism (Wikipedia). Cardiolipin biosynthesis occurs mainly in the mitochondria, but there also exists an alternative synthesis route for CDP-diacylglycerol that takes place in the endoplasmic reticulum. This second route may supplement this pathway. All membrane-localized enzymes are coloured dark green in the image. First, dihydroxyacetone phosphate (or glycerone phosphate) from glycolysis is used by the cytosolic enzyme glycerol-3-phosphate dehydrogenase [NAD(+)] to synthesize sn-glycerol 3-phosphate. Second, the mitochondrial outer membrane enzyme glycerol-3-phosphate acyltransferase esterifies an acyl-group to the sn-1 position of sn-glycerol 3-phosphate to form 1-acyl-sn-glycerol 3-phosphate (lysophosphatidic acid or LPA). Third, the enzyme 1-acyl-sn-glycerol-3-phosphate acyltransferase converts LPA into phosphatidic acid (PA or 1,2-diacyl-sn-glycerol 3-phosphate) by esterifying an acyl-group to the sn-2 position of the glycerol backbone. PA is then transferred to the inner mitochondrial membrane to continue cardiolipin synthesis. Fourth, magnesium-dependent phosphatidate cytidylyltransferase catalyzes the conversion of PA into CDP-diacylglycerol. Fifth, CDP-diacylglycerol--glycerol-3-phosphate 3-phosphatidyltransferase synthesizes phosphatidylglycerophosphate (PGP). Sixth, phosphatidylglycerophosphatase and protein-tyrosine phosphatase dephosphorylates PGP to form phosphatidylglycerol (PG). Last, cardiolipin synthase catalyzes the synthesis of cardiolipin by transferring a phosphatidyl group from a second CDP-diacylglycerol to PG. It requires a divalent metal cation cofactor.

Proteins
Glycerol-3-phosphate dehydrogenase [NAD(+)], cytoplasmic (Gpd1, P13707); Glycerol-3-phosphate dehydrogenase [NAD(+)], cytoplasmic (Gpd1, Q5DTS5); 1-Acyl-sn-glycerol-3-phosphate acyltransferase epsilon (Agpat5, Q9D1E8); 1-acyl-sn-glycerol-3-phosphate acyltransferase epsilon (Agpat5, Q8CGN6); Phosphatidate cytidylyltransferase 2 (Cds2, Q99L43); Phosphatidate cytidylyltransferase 2 (Cds2, Q6NSU1); CDP-diacylglycerol--glycerol-3-phosphate 3-phosphatidyltransferase, mitochondrial (Pgs1, Q8BHF7); CDP-diacylglycerol--glycerol-3-phosphate 3-phosphatidyltransferase, mitochondrial (Pgs1, Q8R4R7); Phosphatidylglycerophosphatase and protein-tyrosine phosphatase 1 (Ptpmt1, Q66GT5); Phosphatidylglycerophosphatase and protein-tyrosine phosphatase 1 (Ptpmt1, Q9D622); Glycerol-3-phosphate acyltransferase; Cardiolipin synthase

Genes in the diagram
Gpam, Crls1

Metabolites
CDP-DG(14:0/16:1(9Z)); CDP-DG(18:2(9Z,12Z)/18:2(9Z,12Z)); Coenzyme A; Cytidine monophosphate; Cytidine triphosphate; Dihydroxyacetone phosphate; Glycerol 3-phosphate; Hydrogen Ion; Linoleoyl-CoA; LysoPA(18:2(9Z,12Z)/0:0); NAD; NADH; PA(18:2(9Z,12Z)/18:2(9Z,12Z)); PG(16:0/16:0); PGP(18:2(9Z,12Z)/18:2(9Z,12Z)); Phosphate; Pyrophosphate; Water

Reactions among these elements
1. Dihydroxyacetone phosphate + NADH => Glycerol 3-phosphate + NAD; catalysed by Glycerol-3-phosphate dehydrogenase [NAD(+)], cytoplasmic (Gpd1)
2. Linoleoyl-CoA + Glycerol 3-phosphate => Coenzyme A + LysoPA(18:2(9Z,12Z)/0:0); catalysed by Glycerol-3-phosphate acyltransferase (Gpam), glycerol-3-phosphate acyltransferase
3. LysoPA(18:2(9Z,12Z)/0:0) + Linoleoyl-CoA => PA(18:2(9Z,12Z)/18:2(9Z,12Z)) + Coenzyme A; catalysed by 1-Acyl-sn-glycerol-3-phosphate acyltransferase epsilon (Agpat5)
4. Cytidine triphosphate + PA(18:2(9Z,12Z)/18:2(9Z,12Z)) => Pyrophosphate + CDP-DG(18:2(9Z,12Z)/18:2(9Z,12Z)); catalysed by Phosphatidate cytidylyltransferase 2 (Cds2)
5. CDP-DG(18:2(9Z,12Z)/18:2(9Z,12Z)) + Glycerol 3-phosphate => PGP(18:2(9Z,12Z)/18:2(9Z,12Z)) + Cytidine monophosphate; catalysed by CDP-diacylglycerol--glycerol-3-phosphate 3-phosphatidyltransferase, mitochondrial (Pgs1)